Cucumber (AsaLap/PlantGEMs): Synthesis and degradation of ketone bodies
Organism: an organism or community that the file does not name
6 reactions and 8 genes.

reaction | equation | compartment | EC | gene rule | PMID
R00238_m: acetyl-CoA C-acyltransferase, putative / 3-ketoacyl-CoA thiolase, putative | 2 Acetyl-CoA <=> Acetoacetyl-CoA + CoA_m | mitochondrion | 2.3.1.9 | CsGy7G002280.1 or CsGy1G015080.1 | -
R00238_p: acetyl-CoA C-acyltransferase, putative / 3-ketoacyl-CoA thiolase, putative | 2 Acetyl-CoA <=> Acetoacetyl-CoA + CoA | compartment p | 2.3.1.9 | CsGy7G002280.1 or CsGy1G015080.1 | -
R00238_x: acetyl-CoA C-acyltransferase, putative / 3-ketoacyl-CoA thiolase, putative | 2 Acetyl-CoA <=> CoA_x + Acetoacetyl-CoA | compartment x | 2.3.1.9 | CsGy7G002280.1 or CsGy1G015080.1 | -
R01360_c: hydroxymethylglutaryl-CoA lyase, putative / 3-hydroxy-3-methylglutarate-CoA lyase, putative / HMG-CoA lyase, putative | (S)-3-Hydroxy-3-methylglutaryl-CoA <=> Acetoacetate + Acetyl-CoA | cytosol | 4.1.3.4 | CsGy6G023030.1 or CsGy3G035930.1 | -
R00238_c: acetyl-CoA C-acyltransferase, putative / 3-ketoacyl-CoA thiolase, putative | 2 Acetyl-CoA <=> Acetoacetyl-CoA + CoA_c | cytosol | 2.3.1.16, 2.3.1.9 | CsGy3G011190.1 or CsGy2G009250.1 or CsGy3G025410.1 or CsGy3G011190.1 or CsGy2G009250.1 or CsGy3G025410.1 or CsGy7G002280.1 or CsGy1G015080.1 or CsGy3G011190.1 or CsGy2G009250.1 or CsGy3G025410.1 | -
R01978_c: hydroxymethylglutaryl-CoA synthase / HMG-CoA synthase / 3-hydroxy-3-methylglutaryl coenzyme A synthase | (S)-3-Hydroxy-3-methylglutaryl-CoA + CoA_c <=> Acetyl-CoA + H2O_c + Acetoacetyl-CoA | cytosol | 2.3.3.10 | CsGy3G003420.1 | -

Genes: CsGy3G011190.1, CsGy2G009250.1, CsGy3G025410.1, CsGy7G002280.1, CsGy1G015080.1, CsGy6G023030.1, CsGy3G035930.1, CsGy3G003420.1